One subsystem of Strepto (27410/group-assignment-2021-Group-69420-lycopene-production-in-S.cerevisiae), a genome-scale metabolic model of an organism or community that the file does not name: 4 reactions and 6 genes.
The model file names no subsystems; reactions are grouped by the subsystem or pathway that their identifiers have in BiGG, VMH, KEGG or MetaCyc, so a group may be only a fragment of its pathway.

1. L-alanine dehydrogenase, EC 1.4.1.1
   L-Alanine + H2O + NAD+ => H+ + NADH + Ammonium + Pyruvate  (cytosol)
   Genes: WP_030868159.1

2. Pyridoxal-5-phosphate synthase
   Glyceraldehyde 3-phosphate + L-Glutamine + Alpha-D-Ribose 5-phosphate => L-Glutamate + H+ + 3 H2O + Phosphate + Pyridoxal 5'-phosphate  (cytosol)
   Genes: WP_003977304.1 or (WP_003977304.1 and WP_003977305.1)

3. Ornithine transacetylase, EC 2.3.1.35
   N2-Acetyl-L-ornithine + L-Glutamate <=> N-Acetyl-L-glutamate + Ornithine  (cytosol)
   Genes: WP_011027859.1 or WP_011029925.1

4. PUTA3, EC 1.2.1.88
   L-Glutamate 5-semialdehyde + H2O + NAD+ => L-Glutamate + 2 H+ + NADH  (cytosol)
   Genes: WP_011031024.1

Subsystem: Amino Acid Metabolism